Metabolic pathways - Pseudomonas xantholysinigenes (part 9 of 9)
KEGG pathway pxn01100
Organism: Pseudomonas xantholysinigenes (Prokaryotes > Bacteria > other Gammaproteobacteria > Pseudomonas)
Projected from a reference pathway through KEGG orthologs, so not all of it need apply to this organism.
Only part of this genome's gene assignments is listed here.

Further reactions
* R-S-Glutathione <=> R-S-Cysteinylglycine. R-S-Glutathione + H2O <=> R-S-Cysteinylglycine + L-Glutamate (R03916, EC 2.3.2.2). Catalysed by gamma-glutamyltranspeptidase / glutathione hydrolase: ggt.
* R-S-Cysteinylglycine <=> S-Substituted L-cysteine. R-S-Cysteinylglycine + H2O <=> S-Substituted L-cysteine + Glycine (R04951, EC 3.4.11.1, 3.4.11.2). Catalysed by leucyl aminopeptidase: HU772_019915; aminopeptidase N: pepN.
* Glutathione disulfide <=> Glutathione. 2 Glutathione + NADP+ <=> Glutathione disulfide + NADPH + H+ (R00115, EC 1.8.1.7). Catalysed by glutathione reductase (NADPH): gorA (HU772_010540).
* Glutathione <=> 5-Oxoproline + Cys-Gly. Glutathione <=> Cys-Gly + 5-Oxoproline (R11861, EC 4.3.2.7). Catalysed by glutathione-specific gamma-glutamylcyclotransferase: HU772_023960.
* Glutathione disulfide <=> Glutathione. Hydrogen peroxide + 2 Glutathione <=> Glutathione disulfide + 2 H2O (R00274, EC 1.11.1.9). Catalysed by glutathione peroxidase: HU772_006340, HU772_007335, HU772_020775.
* L-Fuculose 1-phosphate <=> Glycerone phosphate. L-Fuculose 1-phosphate <=> Glycerone phosphate + (S)-Lactaldehyde (R02262, EC 4.1.2.17). Catalysed by L-fuculose-phosphate aldolase: HU772_011175.
* L-Fucose <=> L-Fucono-1,5-lactone. L-Fucose + NAD+ <=> L-Fucono-1,5-lactone + NADH + H+ (R08926, EC 1.1.1.122). Catalysed by D-threo-aldose 1-dehydrogenase: HU772_015580.
* Nitroalkane <=> Nitrite. Ethylnitronate + Oxygen + Reduced FMN <=> Acetaldehyde + Nitrite + FMN + H2O (R00025, EC 1.13.12.16). Catalysed by nitronate monooxygenase: HU772_002305, HU772_010505.
* Peptide <=> L-Proline. Peptide + H2O <=> L-Proline + Peptide (R00135, EC 3.4.11.5). Catalysed by proline iminopeptidase: pip (HU772_022990).
* 4-Hydroxy-2-oxoglutarate <=> Glyoxylate. 4-Hydroxy-2-oxoglutarate <=> Pyruvate + Glyoxylate (R00470, EC 4.1.3.42). Catalysed by 2-dehydro-3-deoxyphosphogluconate aldolase / (4S)-4-hydroxy-2-oxoglutarate aldolase: HU772_019730.
* L-Asparagine <=> L-Aspartate. L-Asparagine + H2O <=> L-Aspartate + Ammonia (R00485, EC 3.5.1.1, 3.5.1.38). Catalysed by L-asparaginase: HU772_002665; glutamin-(asparagin-)ase: HU772_010615.
* L-Asparagine <=> L-Aspartate. ATP + L-Aspartate + L-Glutamine + H2O <=> AMP + Diphosphate + L-Asparagine + L-Glutamate (R00578, EC 6.3.5.4). Catalysed by asparagine synthase (glutamine-hydrolysing): HU772_006695.
* ITP <=> IMP. ITP + H2O <=> IMP + Diphosphate (R00720, EC 3.6.1.66). Catalysed by XTP/dITP diphosphohydrolase: rdgB; nucleoside triphosphate diphosphatase: mazG.
* ITP <=> IDP. ATP + IDP <=> ADP + ITP (R00722, EC 2.7.4.6). Catalysed by nucleoside-diphosphate kinase: ndk.
* Ethanol <=> Acetaldehyde. Ethanol + NAD+ <=> Acetaldehyde + NADH + H+ (R00754, EC 1.1.1.1). Catalysed by S-(hydroxymethyl)glutathione dehydrogenase / alcohol dehydrogenase: HU772_018870; alcohol dehydrogenase: yiaY.
* Mannitol <=> D-Fructose. Mannitol + NAD+ <=> D-Fructose + NADH + H+ (R00868, EC 1.1.1.67). Catalysed by mannitol 2-dehydrogenase: HU772_010785.
* Dolichyl phosphate D-mannose <=> GDP-mannose + Dolichyl phosphate. GDP-mannose + Dolichyl phosphate <=> GDP + Dolichyl phosphate D-mannose (R01009, EC 2.4.1.83). Catalysed by dolichol-phosphate mannosyltransferase: HU772_006990.
* D-Ribose <=> D-Ribose 5-phosphate. ATP + D-Ribose <=> ADP + D-Ribose 5-phosphate (R01051, EC 2.7.1.15). Catalysed by ribokinase: rbsK (HU772_010640).
* ADP-ribose <=> D-Ribose 5-phosphate. ADP-ribose + H2O <=> AMP + D-Ribose 5-phosphate (R01054, EC 3.6.1.13, 3.6.1.-). Catalysed by ADP-ribose diphosphatase: HU772_022440; ADP compounds hydrolase: nudE (HU772_001195).
* O-Acetyl-L-homoserine <=> L-Homocysteine. O-Acetyl-L-homoserine + Hydrogen sulfide <=> L-Homocysteine + Acetate (R01287, EC 2.5.1.49). Catalysed by O-acetylhomoserine (thiol)-lyase: HU772_010825.
* 2-Oxosuccinamate <=> Oxaloacetate. 2-Oxosuccinamate + H2O <=> Oxaloacetate + Ammonia (R00348, EC 3.5.1.3). Catalysed by omega-amidase: HU772_020355.
* 5-Methylcytosine <=> Thymine. 5-Methylcytosine + H2O <=> Thymine + Ammonia (R01411, EC 3.5.4.1). Catalysed by cytosine/creatinine deaminase: HU772_013580; cytosine/creatinine deaminase: HU772_011220.
* Cob(I)alamin <=> Cobamide coenzyme. ATP + Cob(I)alamin <=> Triphosphate + Cobamide coenzyme (R01492, EC 2.5.1.17). Catalysed by cob(I)alamin adenosyltransferase: HU772_004735; cob(I)alamin adenosyltransferase: cobO.
* 2-Amino-2-deoxy-D-gluconate <=> 2-Dehydro-3-deoxy-D-gluconate. 2-Amino-2-deoxy-D-gluconate <=> 2-Dehydro-3-deoxy-D-gluconate + Ammonia (R01544, EC 4.3.1.9). Catalysed by glucosaminate ammonia-lyase: trxB (HU772_020750).
* Deoxycytidine <=> dCMP. dCMP + H2O <=> Deoxycytidine + Orthophosphate (R01664, EC 3.1.3.5). Catalysed by 5'-nucleotidase: HU772_014855; 5'/3'-nucleotidase: surE.
* Pyridoxal <=> Pyridoxamine. Pyridoxamine + H2O + Oxygen <=> Pyridoxal + Ammonia + Hydrogen peroxide (R01710, EC 1.4.3.5). Catalysed by pyridoxamine 5'-phosphate oxidase: pdxH, HU772_015160.
* Pyridoxal <=> Pyridoxine. Pyridoxine + Oxygen <=> Pyridoxal + Hydrogen peroxide (R01711, EC 1.4.3.5). Catalysed by pyridoxamine 5'-phosphate oxidase: pdxH, HU772_015160.
* (R)-S-Lactoylglutathione <=> (R)-Lactate. (R)-S-Lactoylglutathione + H2O <=> Glutathione + (R)-Lactate (R01736, EC 3.1.2.6). Catalysed by hydroxyacylglutathione hydrolase: gloB (HU772_016050), HU772_020810.
* 2-Keto-D-gluconic acid <=> D-Gluconic acid. D-Gluconic acid + NADP+ <=> 2-Keto-D-gluconic acid + NADPH + H+ (R01739, EC 1.1.1.215). Catalysed by glyoxylate/hydroxypyruvate/2-ketogluconate reductase: HU772_004245.
* 2-Keto-D-gluconic acid <=> D-Gluconic acid. D-Gluconic acid + FAD <=> 2-Keto-D-gluconic acid + FADH2 (R01741, EC 1.1.99.3). Catalysed by gluconate 2-dehydrogenase alpha chain: HU772_014470; gluconate 2-dehydrogenase gamma chain: HU772_014475.
* O-Acetyl-L-homoserine <=> L-Homoserine. Acetyl-CoA + L-Homoserine <=> CoA + O-Acetyl-L-homoserine (R01776, EC 2.3.1.31). Catalysed by homoserine O-acetyltransferase/O-succinyltransferase: HU772_023330.
* Quinate <=> 3-Dehydroquinate. Quinate + NAD+ <=> 3-Dehydroquinate + NADH + H+ (R01872, EC 1.1.1.24). Catalysed by quinate/shikimate dehydrogenase (NAD+): HU772_012935.
* Quinate <=> 3-Dehydroquinate. Quinate + PQQ <=> PQQH2 + 3-Dehydroquinate (R01873, EC 1.1.5.8). Catalysed by quinate dehydrogenase (quinone): HU772_013400.
* O-Acetyl-L-homoserine <=> L-Homocysteine. O-Acetyl-L-homoserine + Thiosulfate + Thioredoxin + H+ <=> L-Homocysteine + Sulfite + Thioredoxin disulfide + Acetate (R02026). Catalysed by O-acetylhomoserine (thiol)-lyase: HU772_010825.
* N-Methylhistamine <=> Methylimidazole acetaldehyde. N-Methylhistamine + H2O + Oxygen <=> Methylimidazole acetaldehyde + Ammonia + Hydrogen peroxide (R04674, EC 1.4.3.4). Catalysed by monoamine oxidase: HU772_022760.
* Nicotinamide-beta-riboside <=> Nicotinamide D-ribonucleotide. Nicotinamide D-ribonucleotide + H2O <=> Nicotinamide-beta-riboside + Orthophosphate (R02323, EC 3.1.3.5). Catalysed by 5'-nucleotidase: HU772_014855; 5'/3'-nucleotidase: surE.
* Nicotinamide D-ribonucleotide <=> NAD+. NAD+ + H2O <=> AMP + Nicotinamide D-ribonucleotide (R00103, EC 3.6.1.22, 3.6.1.9). Catalysed by NAD+ diphosphatase: nudC; nucleoside triphosphate diphosphatase: mazG.
* Nicotinamide D-ribonucleotide <=> NAD+. ATP + Nicotinamide D-ribonucleotide <=> Diphosphate + NAD+ (R00137, EC 2.7.7.18). Catalysed by nicotinate-nucleotide adenylyltransferase: nadD.
* Nicotinamide D-ribonucleotide <=> Nicotinate D-ribonucleotide. Nicotinamide D-ribonucleotide + H2O <=> Nicotinate D-ribonucleotide + Ammonia (R02322, EC 3.5.1.42). Catalysed by nicotinamide-nucleotide amidase: HU772_018595.
* Deoxyuridine <=> dUMP. dUMP + H2O <=> Deoxyuridine + Orthophosphate (R02102, EC 3.1.3.5). Catalysed by 5'-nucleotidase: HU772_014855; 5'/3'-nucleotidase: surE.
* (R)-S-Lactoylglutathione <=> Methylglyoxal. (R)-S-Lactoylglutathione <=> Glutathione + Methylglyoxal (R02530, EC 4.4.1.5). Catalysed by lactoylglutathione lyase: gloA (HU772_013060).
* 2-Keto-D-gluconic acid <=> 6-Phospho-2-dehydro-D-gluconate. ATP + 2-Keto-D-gluconic acid <=> ADP + 6-Phospho-2-dehydro-D-gluconate (R02658, EC 2.7.1.13). Catalysed by dehydrogluconokinase: HU772_014490.
* 6-Phospho-2-dehydro-D-gluconate <=> 6-Phospho-D-gluconate. 6-Phospho-D-gluconate + NAD+ <=> 6-Phospho-2-dehydro-D-gluconate + NADH + H+ (R02032, EC 1.1.1.43). Catalysed by phosphogluconate 2-dehydrogenase: HU772_014480.
* 6-Phospho-2-dehydro-D-gluconate <=> 6-Phospho-D-gluconate. 6-Phospho-D-gluconate + NADP+ <=> 6-Phospho-2-dehydro-D-gluconate + NADPH + H+ (R02034, EC 1.1.1.43). Catalysed by phosphogluconate 2-dehydrogenase: HU772_014480.
* beta-D-Fructose 6-phosphate <=> alpha-D-Glucose 6-phosphate. alpha-D-Glucose 6-phosphate <=> beta-D-Fructose 6-phosphate (R02740, EC 5.3.1.9). Catalysed by glucose-6-phosphate isomerase: pgi.
* 2-Deoxy-D-ribose 5-phosphate <=> Deoxyribose. 2-Deoxy-D-ribose 5-phosphate + ADP <=> Deoxyribose + ATP (R02750, EC 2.7.1.15). Catalysed by ribokinase: rbsK.
* 3-Oxoacyl-[acyl-carrier protein] <=> (3R)-3-Hydroxyacyl-[acyl-carrier protein]. (3R)-3-Hydroxyacyl-[acyl-carrier protein] + NADP+ <=> 3-Oxoacyl-[acyl-carrier protein] + NADPH + H+ (R02767, EC 1.1.1.100). Catalysed by 3-oxoacyl-[acyl-carrier protein] reductase: HU772_007230, fabG, HU772_012280, HU772_021730.
* (3R)-3-Hydroxyacyl-[acyl-carrier protein] <=> trans-2,3-Dehydroacyl-[acyl-carrier protein]. (3R)-3-Hydroxyacyl-[acyl-carrier protein] <=> trans-2,3-Dehydroacyl-[acyl-carrier protein] + H2O (R10208, EC 4.2.1.59). Catalysed by 3-hydroxyacyl-[acyl-carrier protein] dehydratase / trans-2-decenoyl-[acyl-carrier protein] isomerase: fabA; 3-hydroxyacyl-[acyl-carrier-protein] dehydratase: fabZ.
* UDP-N-acetylmuramoyl-L-alanine <=> UDP-N-acetylmuramoyl-L-alanyl-D-glutamate. ATP + UDP-N-acetylmuramoyl-L-alanine + D-Glutamate <=> ADP + Orthophosphate + UDP-N-acetylmuramoyl-L-alanyl-D-glutamate (R02783, EC 6.3.2.9). Catalysed by UDP-N-acetylmuramoylalanine--D-glutamate ligase: murD (HU772_004665).
* UDP-N-acetylmuramoyl-L-alanyl-gamma-D-glutamyl-L-lysine <=> UDPMurNAc(oyl-L-Ala-D-gamma-Glu-L-Lys-D-Ala-D-Ala). ATP + UDP-N-acetylmuramoyl-L-alanyl-gamma-D-glutamyl-L-lysine + D-Alanyl-D-alanine <=> ADP + Orthophosphate + UDPMurNAc(oyl-L-Ala-D-gamma-Glu-L-Lys-D-Ala-D-Ala) (R04573, EC 6.3.2.10). Catalysed by UDP-N-acetylmuramoyl-tripeptide--D-alanyl-D-alanine ligase: HU772_004655.
* UDPMurNAc(oyl-L-Ala-D-gamma-Glu-L-Lys-D-Ala-D-Ala) <=> MurAc(oyl-L-Ala-D-gamma-Glu-L-Lys-D-Ala-D-Ala)-diphospho-undecaprenol. UDPMurNAc(oyl-L-Ala-D-gamma-Glu-L-Lys-D-Ala-D-Ala) + di-trans,poly-cis-Undecaprenyl phosphate <=> UMP + MurAc(oyl-L-Ala-D-gamma-Glu-L-Lys-D-Ala-D-Ala)-diphospho-undecaprenol (R05629, EC 2.7.8.13). Catalysed by phospho-N-acetylmuramoyl-pentapeptide-transferase: mraY.
* MurAc(oyl-L-Ala-D-gamma-Glu-L-Lys-D-Ala-D-Ala)-diphospho-undecaprenol <=> Undecaprenyl-diphospho-N-acetylmuramoyl-(N-acetylglucosamine)-L-alanyl-gamma-D-glutamyl-L-lysyl-D-alanyl-D-alanine. MurAc(oyl-L-Ala-D-gamma-Glu-L-Lys-D-Ala-D-Ala)-diphospho-undecaprenol + UDP-N-acetyl-alpha-D-glucosamine <=> Undecaprenyl-diphospho-N-acetylmuramoyl-(N-acetylglucosamine)-L-alanyl-gamma-D-glutamyl-L-lysyl-D-alanyl-D-alanine + UDP (R05662, EC 2.4.1.227). Catalysed by UDP-N-acetylglucosamine--N-acetylmuramyl-(pentapeptide) pyrophosphoryl-undecaprenol N-acetylglucosamine transferase: murG.
* XTP <=> Xanthosine 5'-phosphate. XTP + H2O <=> Xanthosine 5'-phosphate + Diphosphate (R02720, EC 3.6.1.66). Catalysed by XTP/dITP diphosphohydrolase: rdgB.
* 5-Hydroxyindoleacetaldehyde <=> Serotonin. Serotonin + H2O + Oxygen <=> 5-Hydroxyindoleacetaldehyde + Ammonia + Hydrogen peroxide (R02908, EC 1.4.3.4). Catalysed by monoamine oxidase: HU772_022760.
* Pantetheine <=> Pantetheine 4'-phosphate. ATP + Pantetheine <=> ADP + Pantetheine 4'-phosphate (R02971, EC 2.7.1.33). Catalysed by type III pantothenate kinase: HU772_002370.
* UDP-N-acetylmuramoyl-L-alanine <=> UDP-N-acetylmuramate. ATP + UDP-N-acetylmuramate + L-Alanine <=> ADP + Orthophosphate + UDP-N-acetylmuramoyl-L-alanine (R03193, EC 6.3.2.8). Catalysed by UDP-N-acetylmuramate--alanine ligase: murC (HU772_004680).
* 3-Hydroxyphenylacetate <=> 3,4-Dihydroxyphenylacetate. 3-Hydroxyphenylacetate + Oxygen + NADH + H+ <=> 3,4-Dihydroxyphenylacetate + NAD+ + H2O (R03299, EC 1.14.14.9). Catalysed by 4-hydroxyphenylacetate 3-monooxygenase: HU772_018355.
* 2-Carboxy-2,5-dihydro-5-oxofuran-2-acetate <=> 3-Carboxy-cis,cis-muconate (R03307, EC 5.5.1.2). Catalysed by 3-carboxy-cis,cis-muconate cycloisomerase: HU772_005100.
* 3-Carboxy-cis,cis-muconate <=> 3,4-Dihydroxybenzoate. 3,4-Dihydroxybenzoate + Oxygen <=> 3-Carboxy-cis,cis-muconate (R01631, EC 1.13.11.3). Catalysed by protocatechuate 3,4-dioxygenase, alpha subunit: pcaG (HU772_021460); protocatechuate 3,4-dioxygenase, beta subunit: pcaH (HU772_021465).
* 2-Carboxy-2,5-dihydro-5-oxofuran-2-acetate <=> 2-Oxo-2,3-dihydrofuran-5-acetate. 2-Carboxy-2,5-dihydro-5-oxofuran-2-acetate <=> 2-Oxo-2,3-dihydrofuran-5-acetate + CO2 (R03470, EC 4.1.1.44). Catalysed by 4-carboxymuconolactone decarboxylase: pcaC (HU772_005110), HU772_020170.
* 3'-AMP <=> Adenosine. 3'-AMP + H2O <=> Adenosine + Orthophosphate (R01562, EC 3.1.3.6). Catalysed by 5'/3'-nucleotidase: surE.
* 3'-UMP <=> Uridine. 3'-UMP + H2O <=> Uridine + Orthophosphate (R01877, EC 3.1.3.6). Catalysed by 5'/3'-nucleotidase: surE.
* Cyanate <=> Carbamate. Cyanate + H+ + HCO3- <=> CO2 + Carbamate (R03546, EC 4.2.1.104). Catalysed by cyanate lyase: cynS (HU772_013590).
* Carbamate <=> Carbamoyl phosphate. ATP + Carbamate <=> ADP + Carbamoyl phosphate (R01395, EC 2.7.2.2, 6.3.5.5). Catalysed by carbamate kinase: arcC; carbamoyl-phosphate synthase large subunit: carB; carbamoyl-phosphate synthase small subunit: carA.
* Hydrogen selenide <=> Selenophosphoric acid. ATP + Hydrogen selenide + H2O <=> AMP + Selenophosphoric acid + Orthophosphate (R03595, EC 2.7.9.3). Catalysed by selenide, water dikinase: selD (HU772_020525).
* Selenophosphoric acid <=> L-Selenocysteinyl-tRNA(Sec). L-Seryl-tRNA(Sec) + Selenophosphoric acid <=> L-Selenocysteinyl-tRNA(Sec) + Orthophosphate (R08219, EC 2.9.1.1). Catalysed by L-seryl-tRNA(Ser) seleniumtransferase: selA (HU772_002650).
* Glutaminyl-tRNA <=> L-Glutamine. ATP + L-Glutamine + tRNA(Gln) <=> AMP + Diphosphate + Glutaminyl-tRNA (R03652, EC 6.1.1.18). Catalysed by glutaminyl-tRNA synthetase: HU772_014195.
* Aminoacetone <=> Methylglyoxal. Aminoacetone + H2O + Oxygen <=> Methylglyoxal + Ammonia + Hydrogen peroxide (R02529, EC 1.4.3.4). Catalysed by monoamine oxidase: HU772_022760.
* Phylloquinone <=> Phylloquinol. Phylloquinone + NADH + H+ <=> Phylloquinol + NAD+ (R03816, EC 1.6.5.2). Catalysed by NAD(P)H dehydrogenase (quinone): HU772_009690, HU772_014975; NAD(P)H dehydrogenase (quinone): wrbA.
* Glutaminyl-tRNA <=> L-Glutamyl-tRNA(Gln). Glutaminyl-tRNA + L-Glutamate + Orthophosphate + ADP <=> L-Glutamyl-tRNA(Gln) + L-Glutamine + ATP + H2O (R03905, EC 6.3.5.7). Catalysed by aspartyl-tRNA(Asn)/glutamyl-tRNA(Gln) amidotransferase subunit A: gatA (HU772_020150); aspartyl-tRNA(Asn)/glutamyl-tRNA(Gln) amidotransferase subunit B: gatB (HU772_020155); aspartyl-tRNA(Asn)/glutamyl-tRNA(Gln) amidotransferase subunit C: gatC (HU772_020145).
* 3'-CMP <=> Cytidine. 3'-CMP + H2O <=> Cytidine + Orthophosphate (R02370, EC 3.1.3.6). Catalysed by 5'/3'-nucleotidase: surE.
* 2-Hydroxyglutarate <=> 2-Hydroxyglutaryl-CoA. Acetyl-CoA + 2-Hydroxyglutarate <=> Acetate + 2-Hydroxyglutaryl-CoA (R04000, EC 2.8.3.12). Catalysed by glutaconate CoA-transferase, subunit A: HU772_005080; glutaconate CoA-transferase, subunit B: HU772_005085.
* 3-Hydroxyisovaleryl-CoA <=> 3-Methylcrotonyl-CoA. 3-Hydroxyisovaleryl-CoA <=> 3-Methylcrotonyl-CoA + H2O (R04137, EC 4.2.1.17). Catalysed by enoyl-CoA hydratase: HU772_012545, HU772_015970; 3-hydroxyacyl-CoA dehydrogenase / enoyl-CoA hydratase / 3-hydroxybutyryl-CoA epimerase / enoyl-CoA isomerase: fadB.
* 2-Aminoethylphosphonate <=> Phosphonoacetaldehyde. 2-Aminoethylphosphonate + Pyruvate <=> Phosphonoacetaldehyde + L-Alanine (R04152, EC 2.6.1.37). Catalysed by 2-aminoethylphosphonate-pyruvate transaminase: HU772_016010.
* (2S,3S)-3-Hydroxy-2-methylbutanoyl-CoA <=> 2-Methylacetoacetyl-CoA. (2S,3S)-3-Hydroxy-2-methylbutanoyl-CoA + NAD+ <=> 2-Methylacetoacetyl-CoA + NADH + H+ (R04203, EC 1.1.1.35). Catalysed by 3-hydroxyacyl-CoA dehydrogenase / enoyl-CoA hydratase / 3-hydroxybutyryl-CoA epimerase / enoyl-CoA isomerase: fadB.
* (2S,3S)-3-Hydroxy-2-methylbutanoyl-CoA <=> 2-Methylbut-2-enoyl-CoA. (2S,3S)-3-Hydroxy-2-methylbutanoyl-CoA <=> 2-Methylbut-2-enoyl-CoA + H2O (R04204, EC 4.2.1.17). Catalysed by enoyl-CoA hydratase: HU772_012545, HU772_015970; 3-hydroxyacyl-CoA dehydrogenase / enoyl-CoA hydratase / 3-hydroxybutyryl-CoA epimerase / enoyl-CoA isomerase: fadB.
* 2-Methylbut-2-enoyl-CoA <=> (S)-2-Methylbutanoyl-CoA. (S)-2-Methylbutanoyl-CoA + Acceptor <=> 2-Methylbut-2-enoyl-CoA + Reduced acceptor (R03172, EC 1.3.8.1, 1.3.8.7). Catalysed by butyryl-CoA dehydrogenase: HU772_015975; acyl-CoA dehydrogenase: HU772_014710.
* 5-Hydroxykynurenamine <=> 4,6-Dihydroxyquinoline. 5-Hydroxykynurenamine + H2O + Oxygen <=> 4,6-Dihydroxyquinoline + Ammonia + Hydrogen peroxide + H2O (R04908, EC 1.4.3.4). Catalysed by monoamine oxidase: HU772_022760.
* 5-Hydroxykynurenamine <=> 5-Hydroxykynurenine. 5-Hydroxykynurenamine + CO2 <=> 5-Hydroxykynurenine (R04909, EC 4.1.1.28). Catalysed by aromatic-L-amino-acid/L-tryptophan decarboxylase: HU772_014605.
* Se-Methyl-L-selenocysteine <=> Methaneselenol. Se-Methyl-L-selenocysteine + H2O <=> Pyruvate + Ammonia + Methaneselenol (R09366, EC 4.4.1.1). Catalysed by cystathionine gamma-lyase: HU772_018130.
* Selenohomocysteine <=> L-Selenomethionine. Selenohomocysteine + 5-Methyltetrahydropteroyltri-L-glutamate <=> L-Selenomethionine + Tetrahydropteroyltri-L-glutamate (R09365, EC 2.1.1.13, 2.1.1.14). Catalysed by 5-methyltetrahydrofolate--homocysteine methyltransferase: metH; 5-methyltetrahydropteroyltriglutamate--homocysteine methyltransferase: metE.
* L-Selenomethionine <=> Methaneselenol. L-Selenomethionine + H2O <=> Methaneselenol + Ammonia + 2-Oxobutanoate (R04770, EC 4.4.1.1, 4.4.1.11). Catalysed by cystathionine gamma-lyase: HU772_018130; methionine-gamma-lyase: HU772_004520.
* L-Selenomethionine <=> Selenomethionyl-tRNA(Met). ATP + L-Selenomethionine + tRNA(Met) <=> AMP + Diphosphate + Selenomethionyl-tRNA(Met) (R04773, EC 6.1.1.10). Catalysed by methionyl-tRNA synthetase: metG (HU772_005740), HU772_013775.
* Guanosine 3'-phosphate <=> Guanosine. Guanosine 3'-phosphate + H2O <=> Guanosine + Orthophosphate (R02148, EC 3.1.3.6). Catalysed by 5'/3'-nucleotidase: surE.
* trans-3-Chloroallyl aldehyde <=> trans-3-Chloro-2-propene-1-ol. trans-3-Chloro-2-propene-1-ol + NAD+ <=> trans-3-Chloroallyl aldehyde + NADH + H+ (R05233, EC 1.1.1.1). Catalysed by S-(hydroxymethyl)glutathione dehydrogenase / alcohol dehydrogenase: HU772_018870; alcohol dehydrogenase: yiaY.
* cis-3-Chloroallyl aldehyde <=> cis-3-Chloro-2-propene-1-ol. cis-3-Chloro-2-propene-1-ol + NAD+ <=> cis-3-Chloroallyl aldehyde + NADH + H+ (R05234, EC 1.1.1.1). Catalysed by S-(hydroxymethyl)glutathione dehydrogenase / alcohol dehydrogenase: HU772_018870; alcohol dehydrogenase: yiaY.
* Cobalt-precorrin 3 <=> Cobalt-precorrin 4. Cobalt-precorrin 3 + S-Adenosyl-L-methionine <=> Cobalt-precorrin 4 + S-Adenosyl-L-homocysteine (R05809, EC 2.1.1.131). Catalysed by cobalt-precorrin 5A hydrolase / cobalt-factor III methyltransferase / precorrin-3B C17-methyltransferase: cobJ.
* L-Allothreonine <=> Glycine. L-Allothreonine <=> Glycine + Acetaldehyde (R06171, EC 4.1.2.48). Catalysed by threonine aldolase: HU772_001725.
* Ethanol <=> Acetaldehyde. Ethanol + Ubiquinone <=> Acetaldehyde + Ubiquinol (R09479, EC 1.1.5.5). Catalysed by alcohol dehydrogenase (quinone), cytochrome c subunit: HU772_014465, HU772_015615.
* Linamarin <=> Acetone cyanohydrin. Linamarin + H2O <=> Acetone cyanohydrin + beta-D-Glucose (R10040, EC 3.2.1.21). Catalysed by beta-glucosidase: bglX.
* (2-Amino-1-hydroxyethyl)phosphonate <=> Glycine. (2-Amino-1-hydroxyethyl)phosphonate + Oxygen <=> Glycine + Orthophosphate (R10722, EC 1.13.11.78). Catalysed by 2-amino-1-hydroxyethylphosphonate dioxygenase (glycine-forming): HU772_023530.
* (S)-2-Aminobutanoate <=> 2-Oxobutanoate. (S)-2-Aminobutanoate + 2-Oxoglutarate <=> 2-Oxobutanoate + L-Glutamate (R10991, EC 2.6.1.42). Catalysed by branched-chain amino acid aminotransferase: HU772_014175.
* (S)-2-Aminobutanoate <=> gamma-L-Glutamyl-L-2-aminobutyrate. ATP + L-Glutamate + (S)-2-Aminobutanoate <=> ADP + Orthophosphate + gamma-L-Glutamyl-L-2-aminobutyrate (R10993, EC 6.3.2.2). Catalysed by glutamate---cysteine ligase: gshA.
* gamma-L-Glutamyl-L-2-aminobutyrate <=> Ophthalmate. ATP + gamma-L-Glutamyl-L-2-aminobutyrate + Glycine <=> ADP + Orthophosphate + Ophthalmate (R10994, EC 6.3.2.3). Catalysed by glutathione synthase: gshB.
* H. pylori KDO2-lipid IVA <=> Stearoyl-KDO2-lipid IVA. Octadecanoyl-[acyl-carrier protein] + H. pylori KDO2-lipid IVA <=> Stearoyl-KDO2-lipid IVA + Acyl-carrier protein (R12193, EC 2.3.1.-). Catalysed by Kdo2-lipid IVA lauroyltransferase/acyltransferase: HU772_000090, HU772_006620.
* Acyl-[acyl-carrier protein] <=> Acyl phosphate. Acyl-[acyl-carrier protein] + Orthophosphate <=> Acyl phosphate + Acyl-carrier protein (R12240, EC 2.3.1.274). Catalysed by phosphate acyltransferase: plsX (HU772_007520).
* Daidzin <=> Daidzein. Daidzin + H2O <=> Daidzein + beta-D-Glucose (R13051, EC 3.2.1.21). Catalysed by beta-glucosidase: bglX.
* Acyl-[acyl-carrier protein] + Malonyl-[acyl-carrier protein] <=> 3-Oxoacyl-[acyl-carrier protein] + CO2 + Acyl-carrier protein (R02768, EC 2.3.1.179, 2.3.1.41). Catalysed by 3-oxoacyl-[acyl-carrier-protein] synthase I: fabB; 3-oxoacyl-[acyl-carrier-protein] synthase II: fabF.

Other genes on the map
* ccoN (HU772_016580): cytochrome-c oxidase, cbb3-type subunit I [K00404; EC 7.1.1.9]
* ccoN (HU772_016600): cytochrome-c oxidase, cbb3-type subunit I [K00404; EC 7.1.1.9]
* ccoO (HU772_016585): cytochrome-c oxidase, cbb3-type subunit II [K00405]
* ccoO (HU772_016605): cytochrome-c oxidase, cbb3-type subunit II [K00405]
* ccoP (HU772_016595): cytochrome-c oxidase, cbb3-type subunit III [K00406]
* ccoP (HU772_016615): cytochrome-c oxidase, cbb3-type subunit III [K00406]
* HU772_016590: cbb3-type cytochrome c oxidase subunit 3 [K00407]
* HU772_016610: cbb3-type cytochrome c oxidase subunit 3 [K00407]
* petA (HU772_004570): ubiquinol-cytochrome c reductase iron-sulfur subunit [K00411; EC 7.1.1.8]
* HU772_004575: cytochrome bc complex cytochrome b subunit [K00412]
* HU772_004580: cytochrome c1 [K00413]
* atpB (HU772_024835): F0F1 ATP synthase subunit A [K02108]
* HU772_024825: F0F1 ATP synthase subunit B [K02109]
* atpE (HU772_024830): F0F1 ATP synthase subunit C [K02110]
* atpA (HU772_024815): F0F1 ATP synthase subunit alpha [K02111; EC 7.1.2.2, 7.2.2.1]
* atpD (HU772_024805): F0F1 ATP synthase subunit beta [K02112; EC 7.1.2.2, 7.2.2.1]
* HU772_024820: F0F1 ATP synthase subunit delta [K02113]
* HU772_024800: F0F1 ATP synthase subunit epsilon [K02114]
* atpG (HU772_024810): F0F1 ATP synthase subunit gamma [K02115]
* HU772_000335: cytochrome c oxidase assembly protein [K02258]
* ctaD (HU772_000330): cytochrome c oxidase subunit I [K02274; EC 7.1.1.9]
* coxB (HU772_000325): cytochrome c oxidase subunit II [K02275; EC 7.1.1.9]
* HU772_000340: cytochrome c oxidase subunit 3 [K02276; EC 7.1.1.9]
* cyoC (HU772_020590): cytochrome o ubiquinol oxidase subunit III [K02299]
* cyoD (HU772_020585): cytochrome o ubiquinol oxidase subunit IV [K02300]
* waaC (HU772_001835): lipopolysaccharide heptosyltransferase I [K02841; EC 2.4.99.23]
* waaF (HU772_001830): lipopolysaccharide heptosyltransferase II [K02843; EC 2.4.99.24]
* HU772_001840: glycosyltransferase family 4 protein [K02844; EC 2.4.1.-]
* rfaP (HU772_001845): lipopolysaccharide core heptose(I) kinase RfaP [K02848; EC 2.7.1.235]
* HU772_004645: penicillin-binding protein 2 [K03587; EC 3.4.16.4]
* mtgA (HU772_023380): monofunctional biosynthetic peptidoglycan transglycosylase [K03814; EC 2.4.99.28]
* HU772_003870: NAD(P)/FAD-dependent oxidoreductase [K03885; EC 1.6.5.9]
* HU772_014935: NAD(P)/FAD-dependent oxidoreductase [K03885; EC 1.6.5.9]
* mrcB (HU772_003670): penicillin-binding protein 1B [K05365; EC 2.4.99.28, 3.4.16.4]
* HU772_023265: penicillin-binding protein 1A [K05366; EC 2.4.99.28, 3.4.16.4]
* pbpC (HU772_021845): peptidoglycan glycosyltransferase PbpC [K05367; EC 2.4.99.28]
* mrdA (HU772_003020): penicillin-binding protein 2 [K05515; EC 3.4.16.4]
* mrdA (HU772_013875): penicillin-binding protein 2 [K05515; EC 3.4.16.4]
* HU772_003040: D-alanyl-D-alanine carboxypeptidase [K07258; EC 3.4.16.4]
* dacB (HU772_008080): D-alanyl-D-alanine carboxypeptidase/D-alanyl-D-alanine-endopeptidase [K07259; EC 3.4.16.4, 3.4.21.-]
* HU772_010935: lysine N(6)-hydroxylase/L-ornithine N(5)-oxygenase family protein [K10531; EC 1.14.13.195, 1.14.13.196]
* HU772_019780: AGE family epimerase/isomerase [K18479; EC 5.3.1.31]
* HU772_013610: C45 family peptidase [K19200]

Modules complete in this genome
* Valine/isoleucine biosynthesis, pyruvate => valine / 2-oxobutanoate => isoleucine (M00019)
* Serine biosynthesis, glycerate-3P => serine (M00020)
* Cysteine biosynthesis, serine => cysteine (M00021)
* Shikimate pathway, phosphoenolpyruvate + erythrose-4P => chorismate (M00022)
* Tryptophan biosynthesis, chorismate => tryptophan (M00023)
* Phenylalanine biosynthesis, chorismate => phenylpyruvate => phenylalanine (M00024)
* Riboflavin biosynthesis, plants and bacteria, GTP => riboflavin/FMN/FAD (M00125)
* Histidine biosynthesis, PRPP => histidine (M00026)
* Ornithine biosynthesis, glutamate => ornithine (M00028)
* Pyrimidine degradation, uracil => beta-alanine, thymine => 3-aminoisobutanoate (M00046)
* De novo purine biosynthesis, PRPP + glutamine => IMP (M00048)
* Adenine ribonucleotide biosynthesis, IMP => ADP,ATP (M00049)
* Guanine ribonucleotide biosynthesis, IMP => GDP,GTP (M00050)
* Pyrimidine ribonucleotide biosynthesis, UMP => UDP/UTP,CDP/CTP (M00052)
* Cytochrome c oxidase, cbb3-type (M00156)
* Deoxyribonucleotide biosynthesis, ADP/GDP/CDP/UDP => dATP/dGTP/dCTP/dUTP (M00053)
* Leucine degradation, leucine => acetoacetate + acetyl-CoA (M00036)
* Tyrosine biosynthesis, chorismate => arogenate => tyrosine (M00040)
* beta-Oxidation, acyl-CoA synthesis (M00086)
* CMP-KDO biosynthesis, ribulose-5P => CMP-KDO (M00063)
* Tyrosine degradation, tyrosine => homogentisate (M00044)
* Histidine degradation, histidine => N-formiminoglutamate => glutamate (M00045)
* NADH:quinone oxidoreductase, prokaryotes (M00144)
* Succinate dehydrogenase, prokaryotes (M00149)
* Citrate cycle, first carbon oxidation, oxaloacetate => 2-oxoglutarate (M00010)
* Citrate cycle, second carbon oxidation, 2-oxoglutarate => oxaloacetate (M00011)
* Glycolysis, core module involving three-carbon compounds (M00002)
* Gluconeogenesis, oxaloacetate => fructose-6P (M00003)
* Pentose phosphate pathway (Pentose phosphate cycle) (M00004)
* PRPP biosynthesis, ribose-5P => PRPP (M00005)
* Pentose phosphate pathway, oxidative phase, glucose-6P => ribulose-5P (M00006)
* NAD biosynthesis, aspartate => quinolinate => NAD (M00115)
* Ubiquinone biosynthesis, prokaryotes, chorismate (+ polyprenyl-PP) => ubiquinol (M00117)
* Glutathione biosynthesis, glutamate => glutathione (M00118)
* Pentose phosphate pathway, non-oxidative phase, fructose-6P => ribose-5P (M00007)
* Entner-Doudoroff pathway, glucose-6P => glyceraldehyde-3P + pyruvate (M00008)
* Citrate cycle (TCA cycle, Krebs cycle) (M00009)
* Proline biosynthesis, glutamate => proline (M00015)
* Lysine biosynthesis, succinyl-DAP pathway, aspartate => lysine (M00016)
* Threonine biosynthesis, aspartate => homoserine => threonine (M00018)
* Coenzyme A biosynthesis, pantothenate => CoA (M00120)
* Heme biosynthesis, plants and bacteria, glutamate => heme (M00121)
* Cobalamin biosynthesis, cobyrinate a,c-diamide => cobalamin (M00122)
* Biotin biosynthesis, pimeloyl-ACP/CoA => biotin (M00123)
* Pyridoxal phosphate biosynthesis, erythrose-4P => pyridoxal-P (M00124)
* Assimilatory sulfate reduction, sulfate => H2S (M00176)
* Homoprotocatechuate degradation, homoprotocatechuate => 2-oxohept-3-enedioate (M00533)
* Cytochrome bc1 complex respiratory unit (M00151)
* Cytochrome c oxidase, prokaryotes (M00155)
* UDP-Glc biosynthesis, Glc => UDP-Glc (M00549)
* Betaine biosynthesis, choline => betaine (M00555)
* Glycine cleavage system (M00621)
* Cytochrome o ubiquinol oxidase (M00417)
* Isoleucine biosynthesis, threonine => 2-oxobutanoate => isoleucine (M00570)
* F-type ATPase, prokaryotes and chloroplasts (M00157)
* Leucine biosynthesis, 2-oxoisovalerate => 2-oxoisocaproate (M00432)
* Fatty acid biosynthesis, initiation (M00082)
* Fatty acid biosynthesis, elongation (M00083)
* Pyruvate oxidation, pyruvate => acetyl-CoA (M00307)
* beta-Oxidation (M00087)
* Phosphatidylethanolamine (PE) biosynthesis, PA => PS => PE (M00093)
* Arginine biosynthesis, ornithine => arginine (M00844)
* Siroheme biosynthesis, glutamyl-tRNA => siroheme (M00846)
* dTDP-L-Rha biosynthesis, Glc-1P => dTDP-L-Rha (M00793)
* Arginine succinyltransferase pathway, arginine => glutamate (M00879)
* Lipoic acid biosynthesis, plants and bacteria, octanoyl-ACP => dihydrolipoyl-E2/H (M00881)
* Molybdenum cofactor biosynthesis, GTP => molybdenum cofactor (M00880)
* Pyrimidine deoxyribonucleotide biosynthesis, UDP => dTTP (M00938)
* Betaine degradation, bacteria, betaine => pyruvate (M00975)
* UDP-L-FucNAc biosynthesis, UDP-GlcNAc => UDP-L-FucNAc (M00923)
* Hydroxyproline degradation, trans-4-hydroxy-L-proline => 2-oxoglutarate (M00948)
* Proline degradation, proline => glutamate (M00970)
* Lysine degradation, bacteria, L-lysine => glutarate => succinate/acetyl-CoA (M00957)
* Guanine ribonucleotide degradation, GMP => Urate (M00959)
* UDP-GlcNAc biosynthesis, prokaryotes, Fru-6P => UDP-GlcNAc (M00909)
* Adenine ribonucleotide degradation, AMP => Urate (M00958)
* UDP-MurNAc biosynthesis, Fru-6P => UDP-MurNAc (M00995)
* PreQ1 biosynthesis, GTP => 7-Aminomethyl-7-deazaguanine (M00988)
* UDP-GlcA/GalA biosynthesis, UDP-Glc => UDP-GlcA => UDP-GalA (M00999)
* UDP-MurNAc biosynthesis, anhMurNAc => UDP-MurNAc (M00996)
* Methylcitrate cycle (M00982)
* GDP-Man biosynthesis, Fru-6P => GDP-Man (M01000)

Related pathways
* Glycolysis / Gluconeogenesis; Citrate cycle (TCA cycle); Pentose phosphate pathway; Pentose and glucuronate interconversions; Fructose and mannose metabolism; Galactose metabolism; Ascorbate and aldarate metabolism; Fatty acid biosynthesis; Fatty acid degradation; Mycolic acid biosynthesis; Ubiquinone and other terpenoid-quinone biosynthesis; Oxidative phosphorylation; Arginine biosynthesis; Purine metabolism; Pyrimidine metabolism; Alanine, aspartate and glutamate metabolism; Glycine, serine and threonine metabolism; Monobactam biosynthesis; Cysteine and methionine metabolism; Valine, leucine and isoleucine degradation; Valine, leucine and isoleucine biosynthesis; Lysine biosynthesis; Lysine degradation; Penicillin and cephalosporin biosynthesis; Arginine and proline metabolism; Carbapenem biosynthesis; Histidine metabolism; Tyrosine metabolism; Phenylalanine metabolism; Benzoate degradation; Tryptophan metabolism; Phenylalanine, tyrosine and tryptophan biosynthesis; Novobiocin biosynthesis; beta-Alanine metabolism; Taurine and hypotaurine metabolism; Phosphonate and phosphinate metabolism; Selenocompound metabolism; Cyanoamino acid metabolism; D-Amino acid metabolism; Glutathione metabolism; Starch and sucrose metabolism; Amino sugar and nucleotide sugar metabolism; Streptomycin biosynthesis; Polyketide sugar unit biosynthesis; Acarbose and validamycin biosynthesis; Lipopolysaccharide biosynthesis; Biosynthesis of various nucleotide sugars; Exopolysaccharide biosynthesis; Peptidoglycan biosynthesis; Teichoic acid biosynthesis; Glycerolipid metabolism; Inositol phosphate metabolism; Glycerophospholipid metabolism; alpha-Linolenic acid metabolism; Pyruvate metabolism; Dioxin degradation; Xylene degradation; Chloroalkane and chloroalkene degradation; Naphthalene degradation; Aminobenzoate degradation; Glyoxylate and dicarboxylate metabolism; Nitrotoluene degradation; Propanoate metabolism; Styrene degradation; Butanoate metabolism; C5-Branched dibasic acid metabolism; One carbon pool by folate; Methane metabolism; Carbon fixation by Calvin cycle; Other carbon fixation pathways; Thiamine metabolism; Riboflavin metabolism; Vitamin B6 metabolism; Nicotinate and nicotinamide metabolism; Pantothenate and CoA biosynthesis; Biotin metabolism; Lipoic acid metabolism; Folate biosynthesis; Porphyrin metabolism; Terpenoid backbone biosynthesis; Carotenoid biosynthesis; Pinene, camphor and geraniol degradation; Nitrogen metabolism; Sulfur metabolism; Caprolactam degradation; Degradation of flavonoids; Biosynthesis of various siderophores; Steroid degradation; Biosynthesis of various plant secondary metabolites; Biosynthesis of unsaturated fatty acids
